One subsystem of bg11-EX_photon_e478.046-treatment_0h_30Context_Model (extrevaro/e-merlin), a genome-scale metabolic model of an organism or community that the file does not name: 9 reactions and 20 genes.
The model file names no subsystems; reactions are grouped by the subsystem or pathway that their identifiers have in BiGG, VMH, KEGG or MetaCyc, so a group may be only a fragment of its pathway.

reaction | equation | compartment | EC | gene rule | PMID
Bicarbonate transport (Na/HCO3 cotransport periplasme) | Sodium [periplasm] + Bicarbonate [periplasm] → Bicarbonate [cytosol] + Sodium [cytosol] | several | - | SGL_RS09335 or SGL_RS15100 | -
D-glucose transport in via proton symport (periplasm) | H+ [periplasm] + D-Glucose [periplasm] ⇌ D-Glucose [cytosol] + H+ [cytosol] | several | - | SGL_RS13045 | -
Putrescine transport via ABC system (periplasm) | H2O [cytosol] + ATP C10H12N5O13P3 [cytosol] + Putrescine [periplasm] → ADP C10H12N5O10P2 [cytosol] + H+ [cytosol] + Putrescine [cytosol] + Phosphate [cytosol] | several | 3.6.3.31 | SGL_RS12030 | -
Spermidine transport via ABC system (periplasm) | H2O [cytosol] + ATP C10H12N5O13P3 [cytosol] + Spermidine [periplasm] → ADP C10H12N5O10P2 [cytosol] + H+ [cytosol] + Phosphate [cytosol] + Spermidine [cytosol] | several | 3.6.3.31 | SGL_RS12030 | -
Copper transport via ABC system (periplasm) | H2O [cytosol] + ATP C10H12N5O13P3 [cytosol] + Copper [periplasm] → ADP C10H12N5O10P2 [cytosol] + H+ [cytosol] + Phosphate [cytosol] + Copper [cytosol] | several | 3.6.3.4 | SGL_RS05435 or SGL_RS12475 | -
Nitrate transport via ABC system (periplasm) | H2O [cytosol] + ATP C10H12N5O13P3 [cytosol] + Nitrate [periplasm] → ADP C10H12N5O10P2 [cytosol] + H+ [cytosol] + Phosphate [cytosol] + Nitrate [cytosol] | several | 3.6.3.26 | (SGL_RS05565 and SGL_RS05570 and SGL_RS06585 and SGL_RS06595) or (SGL_RS05565 and SGL_RS06585 and SGL_RS06590 and SGL_RS06595) or (SGL_RS05570 and SGL_RS06580 and SGL_RS06585 and SGL_RS06595) or (SGL_RS06580 and SGL_RS06585 and SGL_RS06590 and SGL_RS06595) or (SGL_RS05565 and SGL_RS05570 and SGL_RS05575 and SGL_RS06585 and SGL_RS15515) or (SGL_RS05565 and SGL_RS05575 and SGL_RS06585 and SGL_RS06590 and SGL_RS15515) or (SGL_RS05570 and SGL_RS05575 and SGL_RS06580 and SGL_RS06585 and SGL_RS15515) or (SGL_RS05575 and SGL_RS06580 and SGL_RS06585 and SGL_RS06590 and SGL_RS15515) | -
Manganese (Mn+2) transport in via proton symport (periplasm) | H+ [periplasm] + Manganese [periplasm] → H+ [cytosol] + Manganese [cytosol] | several | - | SGL_RS08810 and SGL_RS08815 and SGL_RS08820 | -
H2O transport via diffusion (periplasm) | H2O [periplasm] ⇌ H2O [cytosol] | several | - | SGL_RS08525 | -
Calcium transport via ABC system (periplasm) | H2O [cytosol] + ATP C10H12N5O13P3 [cytosol] + Calcium [periplasm] → ADP C10H12N5O10P2 [cytosol] + H+ [cytosol] + Phosphate [cytosol] + Calcium [cytosol] | several | 3.6.3, 3.6.3.8 | SGL_RS08700 or SGL_RS16270 | -

Subsystem: Transport, Inner Membrane